Reactions with no subsystem in Sulfolobus islandicus (strain M.16.27) (part 2 of 3)
Subsystem of Path2Models BMID000000141054, a genome-scale metabolic model of Sulfolobus islandicus (strain M.16.27). It holds 362 reactions and 343 genes.

- H(+) + NADH(2-) + 4-hydroxybenzoyl-acetyl-CoA <=> 3-(4-hydroxyphenyl)-3-hydroxy-propionyl-CoA + NAD(+) in the intracellular. MNXR21331_i (EC 1.1.1.35), encoded by MetaCyc_GH3D_308_MONOMER or MetaCyc_GH3D_850_MONOMER or MetaCyc_GH3D_911_MONOMER or MetaCyc_GH3D_1664_MONOMER.
- H2O + 4-coumaroyl-CoA <=> 3-(4-hydroxyphenyl)-3-hydroxy-propionyl-CoA in the intracellular. MNXR21330_i (EC 4.2.1.17), encoded by MetaCyc_GH3D_417_MONOMER or MetaCyc_GH3D_912_MONOMER or MetaCyc_GH3D_927_MONOMER or MetaCyc_GH3D_942_MONOMER or MetaCyc_GH3D_1656_MONOMER or MetaCyc_GH3D_2240_MONOMER or MetaCyc_GH3D_2848_MONOMER or MetaCyc_GH3D_2849_MONOMER.
- H(+) + NADH(2-) + 3-oxohexanoyl-CoA <=> (S)-3-hydroxyhexanoyl-CoA + NAD(+) in the intracellular. MNXR62629_i (EC 1.1.1.35), encoded by MetaCyc_GH3D_308_MONOMER or MetaCyc_GH3D_850_MONOMER or MetaCyc_GH3D_911_MONOMER or MetaCyc_GH3D_1664_MONOMER.
- H(+) + NADH(2-) + 3-oxodecanoyl-CoA <=> (S)-3-hydroxydecanoyl-CoA + NAD(+) in the intracellular. MNXR62610_i (EC 1.1.1.35), encoded by MetaCyc_GH3D_308_MONOMER or MetaCyc_GH3D_850_MONOMER or MetaCyc_GH3D_911_MONOMER or MetaCyc_GH3D_1664_MONOMER.
- H(+) + NADH(2-) + 3-[(3aS,4S,5R,7aS)-5-hydroxy-7a-methyl-1-oxo-octahydro-1H-inden-4-yl]-3-oxopropanoyl-CoA <=> NAD(+) + 3-[(3aS,4S,5R,7aS)-5-hydroxy-7a-methyl-1-oxo-octahydro-1H-inden-4-yl]-3-hydroxypropanoyl-CoA in the intracellular. MNXR22345_i (EC 1.1.1.35), encoded by MetaCyc_GH3D_308_MONOMER or MetaCyc_GH3D_850_MONOMER or MetaCyc_GH3D_911_MONOMER or MetaCyc_GH3D_1664_MONOMER.
- H(+) + NADH(2-) + 3,24-dioxocholest-4-en-26-oyl-CoA <=> NAD(+) + 24-hydroxy-3-oxocholest-4-en-26-oyl-CoA in the intracellular. MNXR22320_i (EC 1.1.1.35), encoded by MetaCyc_GH3D_308_MONOMER or MetaCyc_GH3D_850_MONOMER or MetaCyc_GH3D_911_MONOMER or MetaCyc_GH3D_1664_MONOMER.
- H(+) + NADH(2-) + 3-oxo-fatty acyl-CoA(4-) <=> a (3S)-3-hydroxyacyl-CoA + NAD(+) in the intracellular. MNXR61444_i (EC 1.1.1.211, 1.1.1.35), encoded by MetaCyc_GH3D_308_MONOMER or MetaCyc_GH3D_850_MONOMER or MetaCyc_GH3D_911_MONOMER or MetaCyc_GH3D_1664_MONOMER.
- H2O + a trans-2-enoyl-CoA <=> a (3S)-3-hydroxyacyl-CoA in the intracellular. MNXR20333_i (EC 4.2.1.17, 4.2.1.74), encoded by MetaCyc_GH3D_417_MONOMER or MetaCyc_GH3D_912_MONOMER or MetaCyc_GH3D_927_MONOMER or MetaCyc_GH3D_942_MONOMER or MetaCyc_GH3D_1656_MONOMER or MetaCyc_GH3D_2240_MONOMER or MetaCyc_GH3D_2848_MONOMER or MetaCyc_GH3D_2849_MONOMER.
- H(+) + NADH(2-) + 3-methoxy-4-hydroxyphenylglycolaldehyde <=> 3-methoxy-4-hydroxyphenylglycol + NAD(+) in the intracellular. MNXR21100_i (EC 1.1.1.1), encoded by MetaCyc_GH3D_290_MONOMER or MetaCyc_GH3D_1475_MONOMER.
- H(+) + NADH(2-) + 3-methylthiopropanal <=> 3-methylthiopropanol + NAD(+) in the intracellular. MNXR22914_i (EC 1.1.1.1), encoded by MetaCyc_GH3D_290_MONOMER or MetaCyc_GH3D_1475_MONOMER.
- H(+) + NADH(2-) + ketone <=> a secondary alcohol + NAD(+) in the intracellular. Secondary_alcohol:NAD+ oxidoreductase (EC 1.1.1.1, 1.1.1.-), encoded by MetaCyc_GH3D_290_MONOMER or MetaCyc_GH3D_1475_MONOMER. KEGG R00624.
- phytol + NAD(+) <=> phytenal: C20H38O + NADH(2-) + H(+) in the intracellular. RXN66-478, encoded by MetaCyc_GH3D_290_MONOMER or MetaCyc_GH3D_1475_MONOMER.
- H(+) + NADH(2-) + 3-methylbutanal <=> isoamylol + NAD(+) in the intracellular. 3-Methylbutanol:NAD(P) oxidoreductase (EC 1.1.1.1, 1.1.1.265), encoded by MetaCyc_GH3D_290_MONOMER or MetaCyc_GH3D_1475_MONOMER. KEGG R05685.
- H(+) + NADH(2-) + 3-indoleglycolaldehyde <=> NAD(+) + indole-3-glycol in the intracellular. MNXR22689_i (EC 1.1.1.1), encoded by MetaCyc_GH3D_290_MONOMER or MetaCyc_GH3D_1475_MONOMER.
- H(+) + NADH(2-) + isobutyraldehyde <=> isobutanol + NAD(+) in the intracellular. MNXR22890_i (EC 1.1.1.1), encoded by MetaCyc_GH3D_290_MONOMER or MetaCyc_GH3D_1475_MONOMER.
- H(+) + NADH(2-) + 2-methylbutanal <=> 2-methylbutan-1-ol + NAD(+) in the intracellular. MNXR22908_i (EC 1.1.1.1), encoded by MetaCyc_GH3D_290_MONOMER or MetaCyc_GH3D_1475_MONOMER.
- H(+) + NADH(2-) + (5-hydroxyindol-3-yl)acetaldehyde <=> NAD(+) + 5-hydroxytryptophol in the intracellular. MNXR21032_i (EC 1.1.1.1), encoded by MetaCyc_GH3D_290_MONOMER or MetaCyc_GH3D_1475_MONOMER.
- CoA + 2-oxoglutarate + NAD(+) <=> NADH(2-) + CO(2) + succinyl-CoA in the intracellular. MNXR61625_i, encoded by MetaCyc_GH3D_881_MONOMER.
- ADP + phosphate + succinyl-CoA <=> CoA + succinate(2-) + ATP in the intracellular. MNXR64187_i (EC 6.2.1.5), encoded by MetaCyc_GH3D_280_MONOMER or MetaCyc_GH3D_279_MONOMER.
- H(+) + succinate(2-) + cystathionine <=> L-cysteine zwitterion + O-succinyl-L-homoserinate(1-) in the intracellular. R02508 (EC 2.5.1.48), encoded by M1627_RS00820. KEGG R02508.
- (5-hydroxyindol-3-yl)acetaldehyde + L-cysteine zwitterion <=> 5-hydroxyindole thiazolidine carboxylate + H2O in the intracellular. MNXR21031_i, no gene assigned.
- D-threo-isocitrate(3-) <=> succinate(2-) + glyoxylate in the intracellular. MNXR3074_i (EC 4.1.3.1), encoded by MetaCyc_GH3D_679_MONOMER.
- (R)-methylmalonyl-CoA <=> succinyl-CoA in the intracellular. MNXR62033_i (EC 5.4.99.2), encoded by MetaCyc_GH3D_219_MONOMER.
- H(+) + NADPH + succinyl-CoA <=> CoA + 4-oxobutanoate + NADP(+) in the intracellular. MNXR63636_i (EC 1.2.1.76), encoded by MetaCyc_GH3D_2423_MONOMER.
- H(+) + oxalatosuccinate(3-) + NADPH <=> D-threo-isocitrate(3-) + NADP(+) in the intracellular. MNXR5632_i (EC 1.1.1.-, 1.1.1.42), encoded by MetaCyc_GH3D_2959_MONOMER.
- H2O + cis-aconitate(3-) <=> D-threo-isocitrate(3-) in the intracellular. MNXR444_i (EC 4.2.1.3), encoded by MetaCyc_GH3D_1232_MONOMER.
- citrate <=> D-threo-isocitrate(3-) in the intracellular. RXN-14047, encoded by MetaCyc_GH3D_1232_MONOMER.
- D-threo-isocitrate(3-) + NAD(+) <=> NADH(2-) + CO(2) + 2-oxoglutarate in the intracellular. MNXR3068_i (EC 1.1.1.286, 1.1.1.41), encoded by MetaCyc_GH3D_2959_MONOMER.
- 2 H(+) + a [2-oxoglutarate dehydrogenase E2 protein] N6-lipoyl-L-lysine + 2-oxoglutarate <=> a [2-oxoglutarate dehydrogenase E2 protein] N6-S-succinyldihydrolipoyl-L-lysine + CO(2) in the intracellular. MNXR19607_i (EC 1.2.4.2), no gene assigned.
- H(+) + a [2-oxoglutarate dehydrogenase E2 protein] N6-dihydrolipoyl-L-lysine + succinyl-CoA <=> CoA + a [2-oxoglutarate dehydrogenase E2 protein] N6-S-succinyldihydrolipoyl-L-lysine in the intracellular. MNXR63852_i (EC 2.3.1.61), no gene assigned.
- H(+) + 5-phosphoribosyl diphosphate + 4-aminobenzoate <=> diphosphate(3-) + CO(2) + 4-(β-D-ribofuranosyl)aminobenzene-5'-phosphate in the intracellular. MNXR55114_i (EC 2.4.2.-), encoded by MetaCyc_GH3D_1922_MONOMER.
- 2-Amino-4-hydroxy-6-hydroxymethyl-7,8-dihydropteridine diphosphate + 4-(β-D-ribofuranosyl)aminobenzene-5'-phosphate <=> 2 H(+) + diphosphate(3-) + 7,8-H2pterin-6-yl-methyl-4-(β-D-ribofuranosyl)aminobenzene 5'-phosphate in the intracellular. MNXR55232_i, encoded by MetaCyc_GH3D_212_MONOMER.
- Dimethylallyl diphosphate + 3-methyl-1-(2,4,6-trihydroxyphenyl)butan-1-one <=> H(+) + 4-prenylphlorisovalerophenone + diphosphate(3-) in the intracellular. MNXR63392_i (EC 2.5.1.-), encoded by MetaCyc_GH3D_2165_MONOMER.
- diphosphate(3-) + diprenylphlorisovalerophenone <=> 4-prenylphlorisovalerophenone + Dimethylallyl diphosphate in the intracellular. MNXR63391_i (EC 2.5.1.-), encoded by MetaCyc_GH3D_2165_MONOMER.
- diphosphate(3-) + diprenylphlorisobutyrophenone <=> 4-prenylphlorisobutyrophenone + Dimethylallyl diphosphate in the intracellular. MNXR63394_i (EC 2.5.1.-), encoded by MetaCyc_GH3D_2165_MONOMER.
- diphosphate(3-) + AMP + a (R)-2-hydroxy straight chain 2,3,4-saturated fatty acyl CoA <=> CoA + ATP + a (R)-2-hydroxy straight chain 2,3,4-saturated fatty acid in the intracellular. MNXR64146_i (EC 6.2.1.-), no gene assigned.
- diphosphate(3-) + AMP + deoxyribonucleotide <=> deoxyribonucleotide + ATP + (deoxynucleotides)(m) in the intracellular. MNXR61937_i (EC 6.5.1.1), encoded by MetaCyc_GH3D_2105_MONOMER.
- H(+) + MoO2-molybdopterin cofactor + GTP <=> diphosphate(3-) + Mo(VI)-molybdopterin guanine dinucleotide in the intracellular. MNXR63860_i (EC 2.7.7.77), encoded by MetaCyc_GH3D_1635_MONOMER or MetaCyc_GH3D_1637_MONOMER.
- ATP + a tRNA precursor + 2 CTP(3-) <=> 3 diphosphate(3-) + a tRNA containing a 3' CCA end in the intracellular. MNXR24844_i (EC 2.7.7.72), encoded by MetaCyc_GH3D_1285_MONOMER.
- diphosphate(3-) + AMP + octanoyl-CoA(4-) <=> CoA + ATP + octanoate in the intracellular. MNXR2041_i (EC 6.2.1.2, 6.2.1.3), encoded by MetaCyc_GH3D_318_MONOMER.
- H2O + octanal + NAD(+) <=> 2 H(+) + NADH(2-) + octanoate in the intracellular. MNXR20704_i (EC 1.2.1.3), encoded by MetaCyc_GH3D_422_MONOMER or MetaCyc_GH3D_1147_MONOMER or MetaCyc_GH3D_2338_MONOMER or MetaCyc_GH3D_2423_MONOMER.
- H(+) + NADH(2-) + an [eIF5A-precursor]-N-(4-aminobutylidene)-lysine <=> an [eIF5A-precursor]-deoxyhypusine + NAD(+) in the intracellular. [eIF5A-precursor]-deoxyhypusine:NAD+ oxidoreductase (EC 2.5.1.46), encoded by MetaCyc_GH3D_1349_MONOMER. KEGG R07478.
- H(+) + an [eIF5A-precursor]-deoxyhypusine + propane-1,3-diamine <=> spermidine(3+) + an [eIF5A-precursor]-lysine in the intracellular. MNXR19533_i (EC 2.5.1.46), encoded by MetaCyc_GH3D_1349_MONOMER.
- an [eIF5A-precursor]-lysine + a [protein]-N-(4-aminobutylidene)-lysine <=> a [protein]-L-lysine + an [eIF5A-precursor]-N-(4-aminobutylidene)-lysine in the intracellular. MNXR62977_i, encoded by MetaCyc_GH3D_1349_MONOMER.
- H(+) + propane-1,3-diamine + a [protein]-N-(4-aminobutylidene)-lysine <=> N-[(E)-4-ammoniobutylidene]propane-1,3-diaminium + a [protein]-L-lysine in the intracellular. MNXR62976_i, encoded by MetaCyc_GH3D_1349_MONOMER.
- H(+) + NADH(2-) + N-[(E)-4-ammoniobutylidene]propane-1,3-diaminium <=> spermidine(3+) + NAD(+) in the intracellular. spermidine:NAD+ oxidoreductase (EC 2.5.1.46), encoded by MetaCyc_GH3D_1349_MONOMER. KEGG R07477.
- H(+) + NADH(2-) + a D-aldonolactone <=> D-aldose + NAD(+) in the intracellular. MNXR49180_i (EC 1.1.1.121), encoded by MetaCyc_GH3D_882_MONOMER.
- NADH(2-) + CO(2) + D-ribulose 5-phosphate(2-) <=> 6-phosphonatooxy-D-gluconate + NAD(+) in the intracellular. MNXR22552_i (EC 1.1.1.-), no gene assigned.
- NADH(2-) + CO(2) + 2-oxobutanoate <=> β-methyl-D-malate + NAD(+) in the intracellular. MNXR63378_i, encoded by MetaCyc_GH3D_1522_MONOMER.
- H(+) + NADH(2-) + oxalatosuccinate(3-) <=> D-threo-isocitrate(3-) + NAD(+) in the intracellular. MNXR5767_i (EC 1.1.1.-, 1.1.1.41), encoded by MetaCyc_GH3D_2959_MONOMER.
- D-threo-isocitrate(3-) + NADP(+) <=> CO(2) + 2-oxoglutarate + NADPH in the intracellular. MNXR3069_i (EC 1.1.1.42), encoded by MetaCyc_GH3D_2959_MONOMER.
- CO(2) + 2 reduced ferredoxin + succinyl-CoA <=> CoA + 2 oxidized ferredoxin + 2-oxoglutarate in the intracellular. MNXR61480_i (EC 1.2.7.3), encoded by MetaCyc_GH3D_2650_MONOMER.
- H(+) + CO(2) + reduced ferredoxin <=> oxidized ferredoxin + H2O + carbon monoxide in the intracellular. MNXR57132_i (EC 1.2.7.4), encoded by MetaCyc_GH3D_224_MONOMER or MetaCyc_GH3D_225_MONOMER or MetaCyc_GH3D_319_MONOMER or MetaCyc_GH3D_392_MONOMER.
- 3 H(+) + 5'-deoxyadenosine + formate + L-methionine zwitterion + 4-amino-2-methyl-5-phosphonatomethylpyrimidine(2-) + carbon monoxide <=> S-adenosyl-L-methionine + 5-amino-1-(5-phosphonato-D-ribosyl)imidazol-3-ium in the intracellular. MNXR57577_i (EC 4.1.99.17), encoded by MetaCyc_GH3D_1038_MONOMER.
- H(+) + S-adenosyl-L-homocysteine + cobalt-precorrin-7 <=> S-adenosyl-L-methionine + cobalt-precorrin-6B in the intracellular. MNXR17541_i (EC 2.1.1.-), encoded by MetaCyc_GH3D_107_MONOMER.
- H(+) + cobalt-precorrin-6A + NADPH <=> cobalt-precorrin-6B + NADP(+) in the intracellular. MNXR1262_i, no gene assigned.
- H(+) + CoA-disulfide + NADPH <=> 2 CoA + NADP(+) in the intracellular. CoA:NADP+ oxidoreductase (EC 1.8.1.14), encoded by MetaCyc_GH3D_95_MONOMER. KEGG R07175.
- H(+) + NADPH + acetoacetyl-CoA <=> (R)-3-hydroxybutanoyl-CoA(4-) + NADP(+) in the intracellular. MNXR63284_i (EC 1.1.1.36), encoded by MetaCyc_GH3D_2426_MONOMER.
- H(+) + mercury(0) + NADP(+) <=> Hg(2+) + NADPH in the intracellular. Hg:NADP+ oxidoreductase (EC 1.16.1.1), encoded by MetaCyc_GH3D_2785_MONOMER. KEGG R02807.
- a (1'-hydroxy-3',5'-dioxo-2'-(3''-oxobutanoyl)cyclohexyl)-3,5-dioxohexanethioate-[PKS-acp] + NADPH <=> a (1',5'-dihydroxy-3'-oxo-2'-(3''-oxobutanoyl)cyclohexyl)-3,5-dioxohexanethioate-[PKS-acp] + NADP(+) in the intracellular. MNXR24381_i (EC 1.3.1.-), encoded by MetaCyc_GH3D_1858_MONOMER or MetaCyc_GH3D_2324_MONOMER or MetaCyc_GH3D_2482_MONOMER or MetaCyc_GH3D_2520_MONOMER or MetaCyc_GH3D_2604_MONOMER or MetaCyc_GH3D_2700_MONOMER.
- H(+) + H(+) + apo-4'-lycopenoate + NADPH <=> apo-4'-lycopenal + H2O + NADP(+) in the intracellular. MNXR62516_i (EC 1.2.1.-), encoded by MetaCyc_GH3D_422_MONOMER or MetaCyc_GH3D_1147_MONOMER or MetaCyc_GH3D_2338_MONOMER or MetaCyc_GH3D_2423_MONOMER.
- H(+) + NADPH + precorrin-6A <=> NADP(+) + precorrin-6B in the intracellular. MNXR32099_i (EC 1.3.1.54), no gene assigned.
- glycolaldehyde + H(+) + NADPH <=> ethylene glycol + NADP(+) in the intracellular. RXN-14023, encoded by MetaCyc_GH3D_422_MONOMER or MetaCyc_GH3D_1147_MONOMER or MetaCyc_GH3D_2338_MONOMER or MetaCyc_GH3D_2423_MONOMER.
- H(+) + NADPH + malonyl-CoA <=> CoA + 3-oxopropanoate + NADP(+) in the intracellular. MNXR63651_i (EC 1.2.1.75), encoded by MetaCyc_GH3D_2955_MONOMER.
- H(+) + 2 Farnesyl diphosphate + NADPH <=> 2 diphosphate(3-) + squalene + NADP(+) in the intracellular. squalene synthase (EC 2.5.1.21), encoded by MetaCyc_GH3D_433_MONOMER. KEGG R06223.
- caprate + CoA + ATP <=> diphosphate(3-) + AMP + decanoyl-CoA in the intracellular. MNXR1994_i (EC 6.2.1.3), encoded by MetaCyc_GH3D_318_MONOMER.
- an oxidized electron-transfer flavoprotein + decanoyl-CoA <=> a reduced electron-transfer flavoprotein + trans-dec-2-enoyl-CoA in the intracellular. MNXR63112_i (EC 1.3.8.7), encoded by MetaCyc_GH3D_1176_MONOMER.
- an oxidized electron-transfer flavoprotein + a medium-chain 2,3,4-saturated fatty acyl CoA <=> a reduced electron-transfer flavoprotein + a medium-chain trans-2,3-dehydroacyl-CoA in the intracellular. MNXR62459_i (EC 1.3.8.7), encoded by MetaCyc_GH3D_1176_MONOMER.
- an oxidized electron-transfer flavoprotein + a 2,3,4-saturated fatty acyl CoA <=> a reduced electron-transfer flavoprotein + a trans-2-enoyl-CoA in the intracellular. MNXR61857_i (EC 1.3.8.-), encoded by MetaCyc_GH3D_1176_MONOMER.
- an oxidized electron-transfer flavoprotein + 2-methylbutanoyl-CoA <=> a reduced electron-transfer flavoprotein + 2-methylbut-2-enoyl-CoA in the intracellular. MNXR36760_i (EC 1.3.8.5), no gene assigned.
- crotonoyl-CoA(4-) + a reduced electron-transfer flavoprotein <=> an oxidized electron-transfer flavoprotein + butanoyl-CoA in the intracellular. MNXR20180_i (EC 1.3.8.1), no gene assigned.
- H2O + 2-methylbut-2-enoyl-CoA <=> 2-methyl-3-hydroxybutyryl-CoA in the intracellular. MNXR64201_i (EC 4.2.1.17), encoded by MetaCyc_GH3D_417_MONOMER or MetaCyc_GH3D_912_MONOMER or MetaCyc_GH3D_927_MONOMER or MetaCyc_GH3D_942_MONOMER or MetaCyc_GH3D_1656_MONOMER or MetaCyc_GH3D_2240_MONOMER or MetaCyc_GH3D_2848_MONOMER or MetaCyc_GH3D_2849_MONOMER.
- H(+) + NADH(2-) + 2-methylacetoacetyl-CoA(4-) <=> 2-methyl-3-hydroxybutyryl-CoA + NAD(+) in the intracellular. MNXR61443_i (EC 1.1.1.178), encoded by MetaCyc_GH3D_2426_MONOMER.
- H2O + nicotinamide + ADP ribose 1'',2''-cyclic phosphate + an uncharged tRNA <=> NAD(+) + a 2'-phospho-[ligated tRNA] in the intracellular. MNXR19554_i (EC 2.7.1.160), no gene assigned.
- diphosphate(3-) + AMP + a 2'-phospho-[ligated tRNA] <=> a 5' half-tRNA molecule with a 2',3' cyclic phosphate on its 3' end + ATP + a 3' half-tRNA molecule with a hydroxyl on its 5' end in the intracellular. MNXR21892_i (EC 6.5.1.-), no gene assigned.
- a polycistronic tRNA precursor <=> a 5' half-tRNA molecule with a 2',3' cyclic phosphate on its 3' end + a tRNA intron + a 3' half-tRNA molecule with a hydroxyl on its 5' end in the intracellular. MNXR19678_i (EC 3.1.27.9), encoded by MetaCyc_GH3D_2013_MONOMER or MetaCyc_GH3D_1848_MONOMER.
- a 3' half-tRNA molecule with a hydroxyl on its 5' end <=> a ligated tRNA in the intracellular. MNXR24190_i (EC 6.5.1.-), encoded by MetaCyc_GH3D_1284_MONOMER.
- H(+) + NADH(2-) + FMNH2 + dioxygen <=> 5,6-dimethylbenzimidazole + D-erythrose 4-phosphate(2-) + unknown + NAD(+) in the intracellular. MNXR23444_i (EC 1.14.99.40), encoded by MetaCyc_GH3D_2903_MONOMER.
- H(+) + NADH(2-) + a [2-oxoglutarate dehydrogenase E2 protein] N6-lipoyl-L-lysine <=> a [2-oxoglutarate dehydrogenase E2 protein] N6-dihydrolipoyl-L-lysine + NAD(+) in the intracellular. MNXR22917_i (EC 1.8.1.4), no gene assigned.
- H(+) + NADH(2-) + an [apo BCAA dehydrogenase E2 protein] N6-lipoyl-L-lysine <=> an [apo BCAA dehydrogenase E2 protein] N6-dihydrolipoyl-L-lysine + NAD(+) in the intracellular. MNXR22918_i (EC 1.8.1.4), no gene assigned.
- 2-methylbutanoyl-CoA + an [apo BCAA dehydrogenase E2 protein] N6-dihydrolipoyl-L-lysine <=> [lipoamide acyltransferase] N6-S-[2-methylbutanoyl]dihydrolipoyl-L-lysine + CoA in the intracellular. MNXR37192_i (EC 2.3.1.168), no gene assigned.
- (S)-3-methyl-2-oxovalerate + an [apo BCAA dehydrogenase E2 protein] N6-lipoyl-L-lysine <=> [lipoamide acyltransferase] N6-S-[2-methylbutanoyl]dihydrolipoyl-L-lysine + CO(2) in the intracellular. MNXR20554_i (EC 1.2.4.4), no gene assigned.
- H(+) + (3E)-5-oxopent-3-ene-1,2,5-tricarboxylate <=> CO(2) + 2-oxohept-3-enedioate in the intracellular. MNXR7076_i (EC 4.1.1.68), encoded by MetaCyc_GH3D_2707_MONOMER.
- H(+) + a reduced hydrogenase 3 + CO(2) <=> an oxidized hydrogenase 3 + formate in the intracellular. MNXR22038_i, encoded by MetaCyc_GH3D_1297_MONOMER or MetaCyc_GH3D_2643_MONOMER.
- 2 H(+) + a reduced hydrogenase 3 <=> an oxidized hydrogenase 3 + H2 in the intracellular. MNXR62576_i, no gene assigned.
- H2 <=> 2 H(+) + 2 e(-) in the intracellular. Reduced ferredoxin:dinitrogen oxidoreductase (ATP-hydrolysing) (EC 1.18.6.1), encoded by MetaCyc_GH3D_1305_MONOMER. KEGG R00067.
- thioredoxin <=> thioredoxin disulfide + 2 e(-) in the intracellular. MNXR64198_i, no gene assigned.
- thioredoxin + ribonucleoside diphosphate <=> thioredoxin disulfide + H2O + 2'-deoxyribonucleoside diphosphate in the intracellular. 2'-Deoxyribonucleoside diphosphate:oxidized-thioredoxin 2'-oxidoreductase (EC 1.17.4.1), encoded by MetaCyc_GH3D_293_MONOMER or MetaCyc_GH3D_1386_MONOMER. KEGG R04294.
- H2O + GTP <=> H(+) + formate + 7,8-dihydroneopterin 3'-triphosphate(4-) in the intracellular. GTP 7,8-8,9-dihydrolase (EC 3.5.4.16), encoded by MetaCyc_GH3D_1928_MONOMER. KEGG R00424.
- H(+) + formate + an oxidized electron acceptor <=> CO(2) + AH2 in the intracellular. formate:acceptor oxidoreductase (EC 1.1.99.33), encoded by MetaCyc_GH3D_1297_MONOMER or MetaCyc_GH3D_2643_MONOMER. KEGG R09481.
- H(+) + H2O + chlorite + an oxidized electron acceptor <=> AH2 + chlorate in the intracellular. Chlorite:acceptor oxidoreductase (EC 1.97.1.1), no gene assigned. KEGG R03575.
- pyruvate + AH2 <=> (R)-lactate + an oxidized electron acceptor in the intracellular. (R)-2-hydroxy-acid:acceptor 2-oxidoreductase (EC 1.1.99.6), encoded by MetaCyc_GH3D_1411_MONOMER or MetaCyc_GH3D_2347_MONOMER. KEGG R00297.
- 2 H(+) + 2 a reduced c-type cytochrome + pyruvate <=> 2 ferricytochrome c + (R)-lactate in the intracellular. MNXR61920_i (EC 1.1.2.4), encoded by MetaCyc_GH3D_2885_MONOMER.
- 2 H2O + 4 ferricytochrome c <=> 4 a reduced c-type cytochrome + dioxygen in the intracellular. MNXR61914_i (EC 1.9.3.1), encoded by MetaCyc_GH3D_2247_MONOMER or MetaCyc_GH3D_2560_MONOMER or MetaCyc_GH3D_2815_MONOMER or MetaCyc_GH3D_2816_MONOMER or MetaCyc_GH3D_2556_MONOMER.
- (S)-lactate + 2 ferricytochrome c <=> 2 a reduced c-type cytochrome + pyruvate in the intracellular. MNXR61999_i (EC 1.1.2.3), encoded by MetaCyc_GH3D_456_MONOMER.
- pyruvate + 2-Hydroxyethyl-ThPP <=> H(+) + 2-acetyllactate + Thiamine diphosphate in the intracellular. 2-Acetolactate pyruvate-lyase (carboxylating) (EC 2.2.1.6), encoded by M1627_RS08325 or M1627_RS11250. KEGG R03050, R04672.
- Thiamine diphosphate + a [pyruvate dehydrogenase E2 protein] N6-S-acetyldihydrolipoyl-L-lysine <=> a [pyruvate dehydrogenase E2 protein] N6-lipoyl-L-lysine + 2-Hydroxyethyl-ThPP in the intracellular. MNXR62612_i, encoded by MetaCyc_GH3D_1312_MONOMER or MetaCyc_GH3D_2699_MONOMER.
- H(+) + pyruvate + a [pyruvate dehydrogenase E2 protein] N6-lipoyl-L-lysine <=> CO(2) + a [pyruvate dehydrogenase E2 protein] N6-S-acetyldihydrolipoyl-L-lysine in the intracellular. MNXR24112_i (EC 1.2.4.1), encoded by MetaCyc_GH3D_1312_MONOMER or MetaCyc_GH3D_2699_MONOMER.
- precorrin-6B + S-adenosyl-L-methionine <=> precorrin-7: C44H52N4O14 + S-adenosyl-L-homocysteine + CO(2) + 3 H(+) in the intracellular. RXN-13824, encoded by MetaCyc_GH3D_111_MONOMER.
- precorrin-7: C44H52N4O14 + S-adenosyl-L-methionine <=> precorrin-8X(7-) + S-adenosyl-L-homocysteine + 2 H(+) in the intracellular. RXN-13826, encoded by MetaCyc_GH3D_111_MONOMER.
- H(+) + precorrin-3A(7-) + S-adenosyl-L-homocysteine <=> S-adenosyl-L-methionine + precorrin-2(7-) in the intracellular. MNXR4115_i (EC 2.1.1.130), encoded by MetaCyc_GH3D_110_MONOMER.
- H(+) + 2 S-adenosyl-L-homocysteine + precorrin-2(7-) <=> 2 S-adenosyl-L-methionine + uroporphyrinogen III(8-) in the intracellular. MNXR5286_i (EC 2.1.1.107), encoded by MetaCyc_GH3D_750_MONOMER or MetaCyc_GH3D_809_MONOMER or MetaCyc_GH3D_1203_MONOMER or MetaCyc_GH3D_2451_MONOMER or MetaCyc_GH3D_2843_MONOMER.
- S-adenosyl-L-homocysteine + a methylated ribosomal protein L11 <=> S-adenosyl-L-methionine + a non-methylated ribosomal protein L11 in the intracellular. MNXR24277_i, encoded by MetaCyc_GH3D_1749_MONOMER.
- glycine + a [glycine-cleavage complex H protein] N6-lipoyl-L-lysine <=> a [glycine-cleavage complex H protein] N6-aminomethyldihydrolipoyl-L-lysine + CO(2) in the intracellular. MNXR20389_i (EC 1.4.4.2), encoded by MetaCyc_GH3D_1397_MONOMER or MetaCyc_GH3D_1398_MONOMER or MetaCyc_GH3D_1399_MONOMER.
- 2 H(+) + 2 ferrocytochrome b-561 + CO(2) <=> 2 ferricytochrome b-561 + H2O + carbon monoxide in the intracellular. MNXR61462_i (EC 1.2.2.4), encoded by MetaCyc_GH3D_224_MONOMER or MetaCyc_GH3D_225_MONOMER or MetaCyc_GH3D_319_MONOMER or MetaCyc_GH3D_392_MONOMER.
- CoA + a [methyl-Co(III) corrinoid Fe-S protein] + carbon monoxide <=> acetyl-CoA(4-) + a [Co(I) corrinoid Fe-S protein] in the intracellular. MNXR61853_i (EC 2.3.1.169), encoded by MetaCyc_GH3D_2622_MONOMER.
- 5-methyltetrahydrofolate(2-) + a [Co(I) corrinoid Fe-S protein] <=> (6S)-5,6,7,8-tetrahydrofolate + a [methyl-Co(III) corrinoid Fe-S protein] in the intracellular. MNXR20546_i (EC 2.1.1.258), no gene assigned.
- CoA + (S)-3-methyl-2-oxovalerate + NAD(+) <=> NADH(2-) + CO(2) + 2-methylbutanoyl-CoA in the intracellular. (S)-3-methyl-2-oxopentanoate:NAD+ 2-oxidoreductase (CoA-methylbutanoylating) (EC 1.2.1.-, 1.2.1.25), encoded by MetaCyc_GH3D_879_MONOMER. KEGG R03171.
- 3 H(+) + 2 NADH(2-) + L-histidine zwitterion <=> L-histidinol(1+) + H2O + 2 NAD(+) in the intracellular. L-Histidinol:NAD+ oxidoreductase (EC 1.1.1.23), encoded by MetaCyc_GH3D_1709_MONOMER. KEGG R01158.
- 2 Fe(2+) + 2 dioxygen <=> 2 Fe(3+) + 2 superoxide in the intracellular. MNXR22215_i, no gene assigned.
- H(+) + Fe(2+) + hydrogen peroxide <=> Fe(3+) + H2O + hydroxyl in the intracellular. MNXR62621_i, no gene assigned.
- H(+) + 8-oxo-dGTP <=> dGTP(3-) + hydroxyl in the intracellular. MNXR62372_i, no gene assigned.
- H(+) + 8-oxo-GTP <=> GTP + hydroxyl in the intracellular. MNXR62371_i, no gene assigned.
- 2 H(+) + 2 superoxide <=> hydrogen peroxide + dioxygen in the intracellular. superoxide:superoxide oxidoreductase (EC 1.15.1.1), encoded by MetaCyc_GH3D_1975_MONOMER. KEGG R00275.
- 2 plastoquinol-9 + dioxygen <=> 2 plastoquinone-9 + 2 H2O + 4 hnu in the intracellular. MNXR26753_i (EC 1.10.3.9), encoded by MetaCyc_GH3D_1964_MONOMER.
- plastoquinol-9 + 9,9',15-tri-cis-zeta-carotene <=> plastoquinone-9 + 15,9'-di-cis-phytofluene in the intracellular. MNXR22015_i (EC 1.3.5.5), encoded by MetaCyc_GH3D_435_MONOMER.
- plastoquinol-9 + 15,9'-di-cis-phytofluene <=> plastoquinone-9 + 15-cis-phytoene in the intracellular. MNXR22014_i (EC 1.3.5.5), encoded by MetaCyc_GH3D_435_MONOMER.
- 2 plastoquinol-9 + 9,9',15-tri-cis-zeta-carotene <=> 2 plastoquinone-9 + 15-cis-phytoene in the intracellular. MNXR21412_i (EC 1.3.5.5), encoded by MetaCyc_GH3D_435_MONOMER.
- 2 trans,trans,cis-Geranylgeranyl diphosphate <=> 2 diphosphate(3-) + 15-cis-phytoene in the intracellular. MNXR62927_i (EC 2.5.1.32), encoded by MetaCyc_GH3D_433_MONOMER.
- 2'-deoxyribonucleoside triphosphate + DNA <=> diphosphate(3-) + DNA in the intracellular. Deoxynucleoside triphosphate:DNA deoxynucleotidyltransferase (EC 2.7.7.31, 2.7.7.49, 2.7.7.7), encoded by MetaCyc_GH3D_1751_MONOMER or MetaCyc_GH3D_241_MONOMER. KEGG R00379.
- H2O + DNA <=> a 5'-phospho terminated DNA + a 3'-hydroxy terminated DNA in the intracellular. MNXR61647_i (EC 3.1.21.7), encoded by MetaCyc_GH3D_247_MONOMER.
- H2O + a RNA-DNA hybrid <=> DNA + a nucleoside monophosphate in the intracellular. MNXR61655_i (EC 3.1.26.4), encoded by MetaCyc_GH3D_182_MONOMER.
- H2O + a dinucleotide (nucleic acid) <=> 2 H(+) + 2 a nucleoside monophosphate in the intracellular. MNXR62054_i (EC 3.6.1.9), encoded by MetaCyc_GH3D_217_MONOMER or MetaCyc_GH3D_2109_MONOMER.